cytokinins 7-N-glucoside biosynthesis in an organism or community that the file does not name
Subsystem of soybeangeorge (diCenzo-Lab/011_2023_Soybean_FBA), a genome-scale metabolic model of an organism or community that the file does not name. It holds 7 reactions and 2 genes.
The model file names no subsystems; reactions are grouped by the subsystem or pathway that their identifiers have in BiGG, VMH, KEGG or MetaCyc, so a group may be only a fragment of its pathway.

1. RXN-4721
   UDP-α-D-glucose + trans-zeatin -> H+ + UDP + trans-zeatin-7-N-glucoside  (cytosol)
   Genes: GN7V-50859 or GN7V-53847

2. RXN-4724
   UDP-α-D-glucose + dihydrozeatin -> H+ + UDP + dihydrozeatin-7-N-glucose  (cytosol)

3. RXN-4727
   UDP-α-D-glucose + N6-dimethylallyladenine -> H+ + UDP + isopentenyladenine-7-N-glucoside  (cytosol)
   Genes: GN7V-50859 or GN7V-53847

4. RXN-4729
   UDP-α-D-glucose + benzyladenine -> H+ + UDP + benzyladenine-7-N-glucoside  (cytosol)
   Genes: GN7V-50859 or GN7V-53847

5. RXN-4731
   UDP-α-D-glucose + kinetin -> H+ + UDP + kinetin-7-N-glucoside  (cytosol)
   Genes: GN7V-50859 or GN7V-53847

6. RXN-4733
   UDP-α-D-glucose + cis-zeatin -> H+ + UDP + cis-zeatin-7-N-glucoside  (cytosol)
   Genes: GN7V-50859 or GN7V-53847

7. RXN-4736
   UDP-α-D-glucose + trans-zeatin-O-glucoside -> H+ + UDP + trans-zeatin-O-glucoside-7-N-glucoside  (cytosol)
   Genes: GN7V-50859 or GN7V-53847

Genes: GN7V-50859, GN7V-53847